A KEGG organism pathway
Organism: Streptomyces atratus (Prokaryotes > Bacteria > Actinomycetota > Streptomyces)
Projected from a reference pathway through KEGG orthologs, so not all of it need apply to this organism.
Only part of this genome's gene assignments is listed here. (part 1 of 2)

[Reaction sequence 1]
1) L-Glutamate => L-Glutamyl-tRNA(Glu). tRNA(Glu) + L-Glutamate + ATP <=> L-Glutamyl-tRNA(Glu) + Diphosphate + AMP (R05578, EC 6.1.1.17). Catalysed by glutamyl-tRNA synthetase: C5746_29575.
2) L-Glutamyl-tRNA(Glu) => (S)-4-Amino-5-oxopentanoate. L-Glutamyl-tRNA(Glu) + NADPH + H+ <=> (S)-4-Amino-5-oxopentanoate + tRNA(Glu) + NADP+ (R04109, EC 1.2.1.70). Catalysed by glutamyl-tRNA reductase: C5746_18515.
3) (S)-4-Amino-5-oxopentanoate => 5-Aminolevulinate. 5-Aminolevulinate <=> (S)-4-Amino-5-oxopentanoate (R02272, EC 5.4.3.8). Catalysed by glutamate-1-semialdehyde 2,1-aminomutase: C5746_07695, hemL (C5746_18255).
4) 5-Aminolevulinate => Porphobilinogen. 2 5-Aminolevulinate <=> Porphobilinogen + 2 H2O (R00036, EC 4.2.1.24). Catalysed by porphobilinogen synthase: C5746_18500.
5) Porphobilinogen => Hydroxymethylbilane. 4 Porphobilinogen + H2O <=> Hydroxymethylbilane + 4 Ammonia (R00084, EC 2.5.1.61). Catalysed by hydroxymethylbilane synthase: C5746_18510, hemC (C5746_41495).
6) Hydroxymethylbilane => Uroporphyrinogen III. Hydroxymethylbilane <=> Uroporphyrinogen III + H2O (R03165, EC 4.2.1.75). Catalysed by uroporphyrinogen-III synthase: C5746_03465, C5746_16180; uroporphyrinogen III methyltransferase / synthase: C5746_18505.
7) Uroporphyrinogen III => Coproporphyrinogen III. Uroporphyrinogen III <=> Coproporphyrinogen III + 4 CO2 (R03197, EC 4.1.1.37). Catalysed by uroporphyrinogen decarboxylase: C5746_32320.
8) Coproporphyrinogen III => Protoporphyrinogen IX. Coproporphyrinogen III + 2 S-Adenosyl-L-methionine <=> Protoporphyrinogen IX + 2 CO2 + 2 L-Methionine + 2 5'-Deoxyadenosine (R06895, EC 1.3.98.3). Catalysed by oxygen-independent coproporphyrinogen III oxidase: C5746_35920.
9) Protoporphyrinogen IX => Protoporphyrin. Protoporphyrinogen IX + 3 Oxygen <=> Protoporphyrin + 3 Hydrogen peroxide (R03222, EC 1.3.3.4). Catalysed by protoporphyrinogen/coproporphyrinogen III oxidase: hemG (C5746_32335).
10) Protoporphyrin => Heme. Protoporphyrin + Fe2+ <=> Heme + 2 H+ (R00310, EC 4.98.1.1). Catalysed by protoporphyrin/coproporphyrin ferrochelatase: C5746_31150.

[Reaction sequence 2]
1) Cob(II)yrinate a,c diamide => Adenosyl cobyrinate a,c diamide. 2 ATP + 2 Cob(II)yrinate a,c diamide + [Reduced NADPH---hemoprotein reductase] <=> 2 Triphosphate + 2 Adenosyl cobyrinate a,c diamide + [Oxidized NADPH---hemoprotein reductase] (R12184, EC 2.5.1.17). Catalysed by cob(I)alamin adenosyltransferase: C5746_28485; cob(I)alamin adenosyltransferase: cobO (C5746_10150).
2) Adenosyl cobyrinate a,c diamide => Adenosyl cobyrinate hexaamide. Adenosyl cobyrinate a,c diamide + 4 L-Glutamine + 4 ATP + 4 H2O <=> Adenosyl cobyrinate hexaamide + 4 L-Glutamate + 4 Orthophosphate + 4 ADP (R05225, EC 6.3.5.10). Catalysed by adenosylcobyric acid synthase: C5746_10135.
3) Adenosyl cobyrinate hexaamide => Adenosyl cobinamide. ATP + Adenosyl cobyrinate hexaamide + (R)-1-Aminopropan-2-ol <=> ADP + Orthophosphate + Adenosyl cobinamide (R07302, EC 6.3.1.10). Catalysed by adenosylcobinamide-phosphate synthase: C5746_10130.
4) Adenosyl cobinamide => Adenosyl cobinamide phosphate. Adenosyl cobinamide + ATP <=> Adenosyl cobinamide phosphate + ADP (R05221, EC 2.7.1.156). Catalysed by adenosylcobinamide kinase / adenosylcobinamide-phosphate guanylyltransferase: C5746_11875. Alternatively: Adenosyl cobinamide + GTP <=> Adenosyl cobinamide phosphate + GDP (R06558, EC 2.7.1.156). Catalysed by adenosylcobinamide kinase / adenosylcobinamide-phosphate guanylyltransferase: C5746_11875.
  Alternative to steps 3-4: Adenosyl cobyrinate hexaamide => Adenosyl cobinamide phosphate. Adenosyl cobyrinate hexaamide + D-1-Aminopropan-2-ol O-phosphate + ATP <=> Adenosyl cobinamide phosphate + ADP + Orthophosphate (R06529, EC 6.3.1.10). Catalysed by adenosylcobinamide-phosphate synthase: C5746_10130.
5) Adenosyl cobinamide phosphate => Adenosine-GDP-cobinamide. Adenosyl cobinamide phosphate + GTP <=> Adenosine-GDP-cobinamide + Diphosphate (R05222, EC 2.7.7.62). Catalysed by adenosylcobinamide kinase / adenosylcobinamide-phosphate guanylyltransferase: C5746_11875.
6) New starting compound: Dimethylbenzimidazole => N1-(5-Phospho-alpha-D-ribosyl)-5,6-dimethylbenzimidazole. Nicotinate D-ribonucleotide + Dimethylbenzimidazole <=> Nicotinate + N1-(5-Phospho-alpha-D-ribosyl)-5,6-dimethylbenzimidazole + H+ (R04148, EC 2.4.2.21). Catalysed by nicotinate-nucleotide--dimethylbenzimidazole phosphoribosyltransferase: C5746_08240, cobT (C5746_11885).
7) N1-(5-Phospho-alpha-D-ribosyl)-5,6-dimethylbenzimidazole => alpha-Ribazole. N1-(5-Phospho-alpha-D-ribosyl)-5,6-dimethylbenzimidazole + H2O <=> alpha-Ribazole + Orthophosphate (R04594, EC 3.1.3.73). Catalysed by ribonuclease H / adenosylcobalamin/alpha-ribazole phosphatase: C5746_12575.
8) Adenosine-GDP-cobinamide + alpha-Ribazole => Cobamide coenzyme. Cobamide coenzyme + GMP <=> Adenosine-GDP-cobinamide + alpha-Ribazole (R05223, EC 2.7.8.26). Catalysed by adenosylcobinamide-GDP ribazoletransferase: C5746_11905.

[Reaction sequence 3]
1) GTP => 2,5-Diamino-6-(5-phospho-D-ribosylamino)pyrimidin-4(3H)-one. GTP + 4 H2O <=> Formate + 2,5-Diamino-6-(5-phospho-D-ribosylamino)pyrimidin-4(3H)-one + 2 Orthophosphate (R00425, EC 3.5.4.25). Catalysed by 3,4-dihydroxy 2-butanone 4-phosphate synthase / GTP cyclohydrolase II: C5746_07625.
2) 2,5-Diamino-6-(5-phospho-D-ribosylamino)pyrimidin-4(3H)-one => 5-Amino-6-(5'-phosphoribosylamino)uracil. 2,5-Diamino-6-(5-phospho-D-ribosylamino)pyrimidin-4(3H)-one + H2O <=> 5-Amino-6-(5'-phosphoribosylamino)uracil + Ammonia (R03459, EC 3.5.4.26). Catalysed by diaminohydroxyphosphoribosylaminopyrimidine deaminase / 5-amino-6-(5-phosphoribosylamino)uracil reductase: ribD (C5746_07640).
3) 5-Amino-6-(5'-phosphoribosylamino)uracil => 5-Amino-6-(5'-phospho-D-ribitylamino)uracil. 5-Amino-6-(5'-phospho-D-ribitylamino)uracil + NADP+ <=> 5-Amino-6-(5'-phosphoribosylamino)uracil + NADPH + H+ (R03458, EC 1.1.1.193). Catalysed by diaminohydroxyphosphoribosylaminopyrimidine deaminase / 5-amino-6-(5-phosphoribosylamino)uracil reductase: ribD.
4) 5-Amino-6-(5'-phospho-D-ribitylamino)uracil => 5-Amino-6-(1-D-ribitylamino)uracil. 5-Amino-6-(5'-phospho-D-ribitylamino)uracil + H2O <=> 5-Amino-6-(1-D-ribitylamino)uracil + Orthophosphate (R07280, EC 3.1.3.104). Catalysed by FMN hydrolase / 5-amino-6-(5-phospho-D-ribitylamino)uracil phosphatase: C5746_41500.
5) New starting compound: D-Ribulose 5-phosphate => L-3,4-Dihydroxybutan-2-one 4-phosphate. D-Ribulose 5-phosphate <=> L-3,4-Dihydroxybutan-2-one 4-phosphate + Formate (R07281, EC 4.1.99.12). Catalysed by 3,4-dihydroxy 2-butanone 4-phosphate synthase / GTP cyclohydrolase II: C5746_07625.
6) 5-Amino-6-(1-D-ribitylamino)uracil + L-3,4-Dihydroxybutan-2-one 4-phosphate => 6,7-Dimethyl-8-(D-ribityl)lumazine. 5-Amino-6-(1-D-ribitylamino)uracil + L-3,4-Dihydroxybutan-2-one 4-phosphate <=> 6,7-Dimethyl-8-(D-ribityl)lumazine + 2 H2O + Orthophosphate (R04457, EC 2.5.1.78). Catalysed by 6,7-dimethyl-8-ribityllumazine synthase: C5746_07620.
7) 6,7-Dimethyl-8-(D-ribityl)lumazine => Riboflavin. 2 6,7-Dimethyl-8-(D-ribityl)lumazine <=> Riboflavin + 5-Amino-6-(1-D-ribitylamino)uracil (R00066, EC 2.5.1.9). Catalysed by riboflavin synthase: C5746_07635.
8) Riboflavin => FMN. ATP + Riboflavin <=> ADP + FMN (R00549, EC 2.7.1.26). Catalysed by riboflavin kinase / FMN adenylyltransferase: C5746_30370.
9) FMN => FAD. ATP + FMN <=> Diphosphate + FAD (R00161, EC 2.7.7.2). Catalysed by riboflavin kinase / FMN adenylyltransferase: C5746_30370.

[Reaction sequence 4]
1) L-Glutamyl-tRNA(Glu) => (S)-4-Amino-5-oxopentanoate. Reaction R04109 (C5746_18515), as in step 2 of reaction sequence 1.
2) (S)-4-Amino-5-oxopentanoate => 5-Aminolevulinate. Reaction R02272 (C5746_07695, hemL), as in step 3 of reaction sequence 1.
3) 5-Aminolevulinate => Porphobilinogen. Reaction R00036 (C5746_18500), as in step 4 of reaction sequence 1.
4) Porphobilinogen => Hydroxymethylbilane. Reaction R00084 (C5746_18510, hemC), as in step 5 of reaction sequence 1.
5) Hydroxymethylbilane => Uroporphyrinogen III. Reaction R03165 (C5746_03465, C5746_16180, C5746_18505), as in step 6 of reaction sequence 1.
6) Uroporphyrinogen III => Coproporphyrinogen III. Reaction R03197 (C5746_32320), as in step 7 of reaction sequence 1.
7) Coproporphyrinogen III => Coproporphyrin III. Coproporphyrinogen III + 3 Oxygen <=> Coproporphyrin III + 3 Hydrogen peroxide (R04178, EC 1.3.3.15). Catalysed by protoporphyrinogen/coproporphyrinogen III oxidase: hemG.
8) Coproporphyrin III => Fe-coproporphyrin III. Fe-coproporphyrin III + 2 H+ <=> Coproporphyrin III + Fe2+ (R11329, EC 4.99.1.9). Catalysed by protoporphyrin/coproporphyrin ferrochelatase: C5746_31150.
9) Fe-coproporphyrin III => Heme. Fe-coproporphyrin III + 2 Hydrogen peroxide <=> Heme + 2 CO2 + 4 H2O (R11522, EC 1.3.98.5). Catalysed by hydrogen peroxide-dependent heme synthase: C5746_32340.

[Reaction sequence 5]
1) L-Glutamyl-tRNA(Glu) => (S)-4-Amino-5-oxopentanoate. Reaction R04109 (C5746_18515), as in step 2 of reaction sequence 1.
2) (S)-4-Amino-5-oxopentanoate => 5-Aminolevulinate. Reaction R02272 (C5746_07695, hemL), as in step 3 of reaction sequence 1.
3) 5-Aminolevulinate => Porphobilinogen. Reaction R00036 (C5746_18500), as in step 4 of reaction sequence 1.
4) Porphobilinogen => Hydroxymethylbilane. Reaction R00084 (C5746_18510, hemC), as in step 5 of reaction sequence 1.
5) Hydroxymethylbilane => Uroporphyrinogen III. Reaction R03165 (C5746_03465, C5746_16180, C5746_18505), as in step 6 of reaction sequence 1.
6) Uroporphyrinogen III => Precorrin 2. 2 S-Adenosyl-L-methionine + Uroporphyrinogen III <=> 2 S-Adenosyl-L-homocysteine + Precorrin 2 (R03194, EC 2.1.1.107). Catalysed by uroporphyrin-III C-methyltransferase / precorrin-2 dehydrogenase / sirohydrochlorin ferrochelatase: cobA (C5746_08235); uroporphyrinogen III methyltransferase / synthase: C5746_18505.
7) Precorrin 2 => Sirohydrochlorin. Precorrin 2 + NAD+ <=> Sirohydrochlorin + NADH + H+ (R03947, EC 1.3.1.76). Catalysed by uroporphyrin-III C-methyltransferase / precorrin-2 dehydrogenase / sirohydrochlorin ferrochelatase: cobA.
8) Sirohydrochlorin => Siroheme. Siroheme + 2 H+ <=> Fe2+ + Sirohydrochlorin (R02864, EC 4.99.1.4). Catalysed by uroporphyrin-III C-methyltransferase / precorrin-2 dehydrogenase / sirohydrochlorin ferrochelatase: cobA.

[Reaction sequence 6]
1) Chorismate => 3-[(1-Carboxyvinyl)oxy]benzoate. Chorismate <=> 3-[(1-Carboxyvinyl)oxy]benzoate + H2O (R10666, EC 4.2.1.151). Catalysed by chorismate dehydratase: C5746_24080.
2) 3-[(1-Carboxyvinyl)oxy]benzoate => 6-Amino-6-deoxyfutalosine. S-Adenosyl-L-methionine + 3-[(1-Carboxyvinyl)oxy]benzoate + H2O <=> 6-Amino-6-deoxyfutalosine + L-Methionine + HCO3- (R10667, EC 2.5.1.120). Catalysed by aminodeoxyfutalosine synthase: C5746_18140.
3) 6-Amino-6-deoxyfutalosine => Futalosine. 6-Amino-6-deoxyfutalosine + H2O <=> Futalosine + Ammonia (R10695, EC 3.5.4.40). Catalysed by aminodeoxyfutalosine deaminase: C5746_30100.
4) Futalosine => Dehypoxanthine futalosine. Futalosine + H2O <=> Dehypoxanthine futalosine + Hypoxanthine (R08587, EC 3.2.2.26). Catalysed by futalosine hydrolase: C5746_23215.
5) Dehypoxanthine futalosine => Cyclic dehypoxanthine futalosine. Dehypoxanthine futalosine + S-Adenosyl-L-methionine <=> Cyclic dehypoxanthine futalosine + 5'-Deoxyadenosine + L-Methionine (R08588, EC 1.21.98.1). Catalysed by cyclic dehypoxanthinyl futalosine synthase: mqnC (C5746_24090).
6) Cyclic dehypoxanthine futalosine => 1,4-Dihydroxy-6-naphthoate. Cyclic dehypoxanthine futalosine <=> 1,4-Dihydroxy-6-naphthoate + Glycerone (R08589, EC 4.1.99.29). Catalysed by 5,8-dihydroxy-2-naphthoate synthase: C5746_23210.

[Reaction sequence 7]
1) UMP <=> UDP. ATP + UMP <=> ADP + UDP (R00158, EC 2.7.4.22). Catalysed by uridylate kinase: C5746_29980.
2) UDP <=> UTP. ATP + UDP <=> ADP + UTP (R00156, EC 2.7.4.6). Catalysed by nucleoside-diphosphate kinase: C5746_14055.
3) UTP => CTP. ATP + UTP + Ammonia <=> ADP + Orthophosphate + CTP (R00571, EC 6.3.4.2). Catalysed by CTP synthase: C5746_09680. Alternatively: ATP + UTP + L-Glutamine + H2O <=> ADP + Orthophosphate + CTP + L-Glutamate (R00573, EC 6.3.4.2). Catalysed by CTP synthase: C5746_09680.
4) CTP <=> CDP. ATP + CDP <=> ADP + CTP (R00570, EC 2.7.4.6). Catalysed by nucleoside-diphosphate kinase: C5746_14055.

[Reaction sequence 8]
1) L-Aspartate => Iminoaspartate. L-Aspartate + Oxygen <=> Iminoaspartate + Hydrogen peroxide (R00481, EC 1.4.3.16). Catalysed by L-aspartate oxidase: C5746_18785.
2) Iminoaspartate => Quinolinate. Quinolinate + 2 H2O + Orthophosphate <=> Iminoaspartate + Glycerone phosphate (R04292, EC 2.5.1.72). Catalysed by quinolinate synthase: C5746_11815.
3) Quinolinate => Nicotinate D-ribonucleotide. Nicotinate D-ribonucleotide + Diphosphate + CO2 <=> Quinolinate + 5-Phospho-alpha-D-ribose 1-diphosphate (R03348, EC 2.4.2.19). Catalysed by nicotinate-nucleotide pyrophosphorylase (carboxylating): C5746_18780.
4) Nicotinate D-ribonucleotide => Deamino-NAD+. ATP + Nicotinate D-ribonucleotide <=> Diphosphate + Deamino-NAD+ (R03005, EC 2.7.7.18). Catalysed by nicotinate-nucleotide adenylyltransferase: C5746_13900.
5) Deamino-NAD+ => NAD+. ATP + Deamino-NAD+ + L-Glutamine + H2O <=> AMP + Diphosphate + NAD+ + L-Glutamate (R00257, EC 6.3.5.1). Catalysed by NAD+ synthase (glutamine-hydrolysing): C5746_12305.

[Reaction sequence 9]
1) Pantothenate => D-4'-Phosphopantothenate. ATP + Pantothenate <=> ADP + D-4'-Phosphopantothenate (R03018, EC 2.7.1.33). Catalysed by type I pantothenate kinase: C5746_24935; type III pantothenate kinase: C5746_18775.
2) D-4'-Phosphopantothenate => (R)-4'-Phosphopantothenoyl-L-cysteine. CTP + D-4'-Phosphopantothenate + L-Cysteine <=> CMP + Diphosphate + (R)-4'-Phosphopantothenoyl-L-cysteine (R04231, EC 6.3.2.5). Catalysed by phosphopantothenoylcysteine decarboxylase / phosphopantothenate---cysteine ligase: coaBC (C5746_07820).
3) (R)-4'-Phosphopantothenoyl-L-cysteine => Pantetheine 4'-phosphate. (R)-4'-Phosphopantothenoyl-L-cysteine <=> Pantetheine 4'-phosphate + CO2 (R03269, EC 4.1.1.36). Catalysed by phosphopantothenoylcysteine decarboxylase / phosphopantothenate---cysteine ligase: coaBC.
4) Pantetheine 4'-phosphate => Dephospho-CoA. ATP + Pantetheine 4'-phosphate <=> Diphosphate + Dephospho-CoA (R03035, EC 2.7.7.3). Catalysed by pantetheine-phosphate adenylyltransferase: C5746_29710.
5) Dephospho-CoA => CoA. ATP + Dephospho-CoA <=> ADP + CoA (R00130, EC 2.7.1.24). Catalysed by dephospho-CoA kinase: C5746_10830.

[Reaction sequence 10]
1) Pimeloyl-[acyl-carrier protein] => 8-Amino-7-oxononanoate. Pimeloyl-[acyl-carrier protein] + L-Alanine <=> 8-Amino-7-oxononanoate + Acyl-carrier protein + CO2 (R10124, EC 2.3.1.47). Catalysed by 8-amino-7-oxononanoate synthase: C5746_06690.
2) New starting compound: Pimeloyl-CoA => 8-Amino-7-oxononanoate. Pimeloyl-CoA + L-Alanine <=> 8-Amino-7-oxononanoate + CoA + CO2 (R03210, EC 2.3.1.47). Catalysed by 8-amino-7-oxononanoate synthase: C5746_06690.
3) 8-Amino-7-oxononanoate => 7,8-Diaminononanoate. S-Adenosyl-L-methionine + 8-Amino-7-oxononanoate <=> S-Adenosyl-4-methylthio-2-oxobutanoate + 7,8-Diaminononanoate (R03231, EC 2.6.1.62). Catalysed by adenosylmethionine---8-amino-7-oxononanoate aminotransferase: C5746_06700.
4) 7,8-Diaminononanoate => Dethiobiotin. ATP + 7,8-Diaminononanoate + CO2 <=> ADP + Orthophosphate + Dethiobiotin (R03182, EC 6.3.3.3). Catalysed by dethiobiotin synthetase: C5746_06705.
5) Dethiobiotin => Biotin. Dethiobiotin + Sulfur donor + 2 S-Adenosyl-L-methionine + 2 e- + 2 H+ <=> Biotin + 2 L-Methionine + 2 5'-Deoxyadenosine (R01078, EC 2.8.1.6). Catalysed by biotin synthase: C5746_06695.

[Reaction sequence 11]
1) IMP => N6-(1,2-Dicarboxyethyl)-AMP. GTP + IMP + L-Aspartate <=> GDP + Orthophosphate + N6-(1,2-Dicarboxyethyl)-AMP (R01135, EC 6.3.4.4). Catalysed by adenylosuccinate synthase: C5746_19530.
2) N6-(1,2-Dicarboxyethyl)-AMP => AMP. N6-(1,2-Dicarboxyethyl)-AMP <=> Fumarate + AMP (R01083, EC 4.3.2.2). Catalysed by adenylosuccinate lyase: C5746_06755.
3) AMP => ADP. ATP + AMP <=> 2 ADP (R00127, EC 2.7.4.3). Catalysed by adenylate kinase: C5746_24850.
4) ADP => ATP. ATP + NDP <=> ADP + Nucleoside triphosphate (R00331, EC 2.7.4.6). Catalysed by nucleoside-diphosphate kinase: C5746_14055.

[Reaction sequence 12]
1) Octanoyl-[acp] => [Lipoyl-carrier protein E2]-N6-octanoyl-L-lysine. Octanoyl-[acp] + Lipoyl-carrier protein E2 <=> [Lipoyl-carrier protein E2]-N6-octanoyl-L-lysine + Acyl-carrier protein (R12427, EC 2.3.1.181). Catalysed by lipoyl(octanoyl) transferase: C5746_11990.
2) [Lipoyl-carrier protein E2]-N6-octanoyl-L-lysine => Enzyme N6-(dihydrolipoyl)lysine. [Lipoyl-carrier protein E2]-N6-octanoyl-L-lysine + [Fe-S] cluster scaffold protein carrying a [4Fe-4S]2+ cluster + 2 S-Adenosyl-L-methionine + 2 Reduced [2Fe-2S] ferredoxin + 8 H+ <=> Enzyme N6-(dihydrolipoyl)lysine + [Fe-S] cluster scaffold protein + 2 Hydrogen sulfide + 4 Fe2+ + 2 L-Methionine + 2 5'-Deoxyadenosine + 2 Oxidized [2Fe-2S] ferredoxin (R12423, EC 2.8.1.8). Catalysed by lipoyl synthase: lipA (C5746_11995).
3) From the substrate of step 1: Octanoyl-[acp] => [Glycine cleavage system H]-N6-octanoyl-L-lysine. Octanoyl-[acp] + Glycine cleavage system H <=> [Glycine cleavage system H]-N6-octanoyl-L-lysine + Acyl-carrier protein (R12428, EC 2.3.1.181). Catalysed by lipoyl(octanoyl) transferase: C5746_11990.
4) [Glycine cleavage system H]-N6-octanoyl-L-lysine => Dihydrolipoylprotein. [Glycine cleavage system H]-N6-octanoyl-L-lysine + [Fe-S] cluster scaffold protein carrying a [4Fe-4S]2+ cluster + 2 S-Adenosyl-L-methionine + 2 Reduced [2Fe-2S] ferredoxin + 8 H+ <=> Dihydrolipoylprotein + [Fe-S] cluster scaffold protein + 2 Hydrogen sulfide + 4 Fe2+ + 2 L-Methionine + 2 5'-Deoxyadenosine + 2 Oxidized [2Fe-2S] ferredoxin (R12424, EC 2.8.1.8). Catalysed by lipoyl synthase: lipA.

[Reaction sequence 13 (genes listed for only part of it)]
1) Uroporphyrinogen III => Precorrin 2. Reaction R03194 (cobA, C5746_18505), as in step 6 of reaction sequence 5.
2) Precorrin 2 => Sirohydrochlorin. Reaction R03947 (cobA), as in step 7 of reaction sequence 5.
3) Sirohydrochlorin => Cobalt-sirohydrochlorin. Sirohydrochlorin + Cobalt ion <=> Cobalt-sirohydrochlorin + 2 H+ (R05807, EC 4.99.1.3). Catalysed by sirohydrochlorin cobaltochelatase: C5746_10190.
4) Cobalt-sirohydrochlorin => Cobalt-factor III. Cobalt-sirohydrochlorin + S-Adenosyl-L-methionine <=> Cobalt-factor III + S-Adenosyl-L-homocysteine (R05808, EC 2.1.1.151). Catalysed by precorrin-2/cobalt-factor-2 C20-methyltransferase: cobI (C5746_10160).
5) Cobalt-factor III => Cobalt-precorrin 4. S-Adenosyl-L-methionine + Cobalt-factor III + Reduced acceptor <=> S-Adenosyl-L-homocysteine + Cobalt-precorrin 4 + Acceptor (R11580, EC 2.1.1.272). Catalysed by cobalt-precorrin 5A hydrolase / cobalt-factor III methyltransferase / precorrin-3B C17-methyltransferase: cobJ (C5746_10180).
6) Cobalt-precorrin 4 => Cobalt-precorrin 5A. Cobalt-precorrin 4 + S-Adenosyl-L-methionine <=> Cobalt-precorrin 5A + S-Adenosyl-L-homocysteine (R05810, EC 2.1.1.271). Catalysed by precorrin-4/cobalt-precorrin-4 C11-methyltransferase: cobM (C5746_10170).
7) Cobalt-precorrin 5A => Cobalt-precorrin 5B. Cobalt-precorrin 5A + H2O <=> Cobalt-precorrin 5B + Acetaldehyde (R07772, EC 3.7.1.12). Catalysed by cobalt-precorrin 5A hydrolase / cobalt-factor III methyltransferase / precorrin-3B C17-methyltransferase: cobJ.
8) Cobalt-precorrin 5B => Cobalt-precorrin 6. Reaction R07773.
9) Cobalt-precorrin 6 => Cobalt-dihydro-precorrin 6. Cobalt-precorrin 6 + NADH + H+ <=> Cobalt-dihydro-precorrin 6 + NAD+ (R05812, EC 1.3.1.106). Catalysed by precorrin-6A/cobalt-precorrin-6A reductase: C5746_36295.
10) Cobalt-dihydro-precorrin 6 => Cobalt-precorrin 7. Cobalt-dihydro-precorrin 6 + S-Adenosyl-L-methionine <=> Cobalt-precorrin 7 + S-Adenosyl-L-homocysteine + CO2 (R07774, EC 2.1.1.196). Catalysed by precorrin-6B C5,15-methyltransferase / cobalt-precorrin-6B C5,C15-methyltransferase: cbiE (C5746_08245), C5746_10175.
11) Cobalt-precorrin 7 => Cobalt-precorrin 8. Cobalt-precorrin 7 + S-Adenosyl-L-methionine <=> Cobalt-precorrin 8 + S-Adenosyl-L-homocysteine (R07775, EC 2.1.1.289). Catalysed by precorrin-6B C5,15-methyltransferase / cobalt-precorrin-6B C5,C15-methyltransferase: cbiE, C5746_10175.
12) Cobalt-precorrin 8 <=> Cobyrinate (R05814, EC 5.4.99.60). Catalysed by precorrin-8X/cobalt-precorrin-8 methylmutase: C5746_10185.
13) Cobyrinate => Cob(II)yrinate a,c diamide. Cobyrinate + 2 L-Glutamine + 2 ATP + 2 H2O <=> Cob(II)yrinate a,c diamide + 2 L-Glutamate + 2 ADP + 2 Orthophosphate (R05815, EC 6.3.5.11). Catalysed by cobyrinic acid a,c-diamide synthase: C5746_10155.

[Reaction sequence 14 (genes listed for only part of it)]
1) Uroporphyrinogen III => Precorrin 2. Reaction R03194 (cobA, C5746_18505), as in step 6 of reaction sequence 5.
2) Precorrin 2 => Precorrin 3A. S-Adenosyl-L-methionine + Precorrin 2 <=> S-Adenosyl-L-homocysteine + Precorrin 3A + H+ (R03948, EC 2.1.1.130). Catalysed by precorrin-2/cobalt-factor-2 C20-methyltransferase: cobI.
3) Precorrin 3A => Precorrin 3B. Reaction R05217.
4) Precorrin 3B => Precorrin 4. S-Adenosyl-L-methionine + Precorrin 3B <=> S-Adenosyl-L-homocysteine + Precorrin 4 (R05180, EC 2.1.1.131). Catalysed by cobalt-precorrin 5A hydrolase / cobalt-factor III methyltransferase / precorrin-3B C17-methyltransferase: cobJ.
5) Precorrin 4 => Precorrin 5. S-Adenosyl-L-methionine + Precorrin 4 <=> S-Adenosyl-L-homocysteine + Precorrin 5 (R05181, EC 2.1.1.133). Catalysed by precorrin-4/cobalt-precorrin-4 C11-methyltransferase: cobM.
6) Precorrin 5 => Precorrin 6X. Precorrin 6X + Acetate + S-Adenosyl-L-homocysteine <=> Precorrin 5 + S-Adenosyl-L-methionine + H2O (R05219, EC 2.1.1.152). Catalysed by precorrin-6A synthase: cobF (C5746_36300).
7) Precorrin 6X => Precorrin 6Y. Precorrin 6Y + NADP+ <=> Precorrin 6X + NADPH + H+ (R05150, EC 1.3.1.54). Catalysed by precorrin-6A/cobalt-precorrin-6A reductase: C5746_36295.

The pathway described above: Biosynthesis of cofactors - Streptomyces atratus
KEGG pathway sata01240
Class: Pathway map
